Cardiolipin Biosynthesis CL(10:0/16:0/20:0/24:1(11Z)) (PW005280)

Organism: Saccharomyces cerevisiae S288C
Source: YMDB

Reactions of these enzymes among the pathway's metabolites
1. PA(10:0/16:0) + Hydrogen Ion + Cytidine triphosphate => Pyrophosphate + CDP-DG(10:0/16:0); enzyme: Phosphatidate cytidylyltransferase (CDS1), Phosphatidate cytidylyltransferase, mitochondrial (TAM41)
2. CDP-DG(10:0/16:0) + Glycerol 3-phosphate => PGP(16:0/16:0) + Hydrogen Ion + Cytidine monophosphate; enzyme: CDP-diacylglycerol--glycerol-3-phosphate 3-phosphatidyltransferase (PGS1)
3. PGP(16:0/16:0) + water => phosphate + PG(16:0/16:0); enzyme: Phosphatidylglycerophosphatase GEP4, mitochondrial (GEP4)
4. PG(16:0/16:0) + CDP-DG(20:0/24:1(11Z)) => Cytidine monophosphate + Hydrogen Ion + CL(10:0/16:0/20:0/24:1(11Z)); enzyme: Cardiolipin synthase (CRD1)
5. CL(10:0/16:0/20:0/24:1(11Z)) => 1-MLCL(0:0/10:0/16:0/20:0); enzyme: Cld1p (N1P9W4)
6. 2-MLCL(10:0/16:0/20:0/0:0) => CL(10:0/16:0/20:0/24:1(11Z)); enzyme: Taz1p (N1NWI7)

Proteins
Probable 1-acyl-sn-glycerol-3-phosphate acyltransferase (SLC1, YDL052C, P33333); Glycerol-3-phosphate O-acyltransferase 1 (GPT1, YBL011W, P32784); Glycerol-3-phosphate O-acyltransferase 2 (GPT2, YKR067W, P36148); Lysophospholipid acyltransferase (ALE1, YOR175C, Q08548); CDP-diacylglycerol--glycerol-3-phosphate 3-phosphatidyltransferase (PGS1, YCL004W, P25578); Phosphatidate cytidylyltransferase (CDS1, YBR029C, P38221); Cardiolipin synthase (CRD1, YDL142C, Q07560); Lipase 5 (TGL5, YOR081C, Q12043); Lipase 4 (TGL4, YKR089C, P36165); Phosphatidylglycerophosphatase GEP4, mitochondrial (GEP4, YHR100C, P38812); Taz1p (N1NWI7); Cld1p (N1P9W4); Mitochondrial distribution and morphology protein 35 (MDM35, YKL053C-A, O60200); Mitochondrial distribution and morphology protein 10 (MDM10, YAL010C, P18409); Maintenance of mitochondrial morphology protein 1 (MMM1, YLL006W, P41800); Mitochondrial distribution and morphology protein 34 (MDM34, YGL219C, P53083); Phosphatidate cytidylyltransferase, mitochondrial (TAM41, YGR046W, P53230); Protein UPS1, mitochondrial (UPS1, YLR193C, Q05776); Lysophosphatidic acid:oleoyl-CoA acyltransferase 1 (LOA1, YPR139C, Q06508); Mitochondrial distribution and morphology protein 12 (MDM12, YOL009C, Q92328)

Metabolites
Coenzyme A; Glycerol 3-phosphate; Pyrophosphate; LPA(16:0/0:0); Cytidine triphosphate; Palmityl-CoA; Dihydroxyacetone phosphate; Cytidine monophosphate; NADPH; NADP; hexadec-2-enoyl-CoA; palmitoyl-CoA; hydron; water; phosphate; PA(16:0/16:1(9Z)); CL(10:0/16:0/20:0/24:1(11Z)); 1-MLCL(0:0/10:0/16:0/20:0); 2-MLCL(10:0/16:0/20:0/0:0); CDP-DG(10:0/16:0); CDP-DG(20:0/24:1(11Z)); PA(10:0/16:0); PGP(16:0/16:0); PG(16:0/16:0); Glycerone phosphate